Cardiolipin Biosynthesis CL(10:0/10:0/22:0/24:1(11Z)) (SMP0002867, PW003665)

Organism: Saccharomyces cerevisiae
Category: Metabolic

Description:
The biosynthesis of cardiolipin (CL) begins in the endoplasmic reticulum. Glycerone phosphate interacts with an NADPH resulting in the release of NADP and glycerol 3-phosphate. Glycerol 3-phosphate reacts with glycerol-3-phosphate O-acyltransferase resulting in the release of 1-acyl-sn-glycerol 3-phosphate (lysophosphatidic acid or LysoPA). The resulting compound reacts with an acyl-CoA via lysophosphatidate acyltransferase, resulting in the release of a phosphatidic acid (PA or 1,2-diacyl-sn-glycerol 3-phosphate). Phosphatidic acid is transported to the mitochondrial outer membrane. Once in, it gets transported into the mitochondrial inner membrane. The phosphatidic acid reacts with cytidine triphosphate through a phosphatidate cytidyltransferase resulting in the release of a CDP-diacylglycerol (CDP-DG). The resulting compound reacts with a glycerol 3-phosphate through a CDP-diacylglycerol-glycerol-3-phosphate 3-phosphatidyltransferase resulting in the release of cytidine monophosphate and phosphatidylglycerophosphate (PGP). PGP reacts with phosphatidylglycerophosphatase GEP4 resulting in the release of phosphatidylglycerol (PG). PG reacts with a CDP-DG through a cardiolipin synthase resulting in the release of CL and cytidine monophosphate. Cardiolipin remodelling begins with the removal of an acyl chain to form 1-monolysocardiolipin (1-MLCL) via the lipase Cld1p. This is followed by the enzyme Taz1p transferring an acyl chain from a phospholipid (e.g. phosphatidylcholine) to reform cardiolipin.

Reactions:
1. Hydrogen Ion + Glycerone phosphate + NADPH => NADP + Glycerol 3-phosphate
2. (2E)-Hexadecenoyl-CoA + Glycerol 3-phosphate => Coenzyme A + 1-palmitoylglycerol 3-phosphate; catalysed by Glycerol-3-phosphate O-acyltransferase (GPT2, SCT1)
3. Palmityl-CoA + 1-palmitoylglycerol 3-phosphate => Coenzyme A + PA(10:0/10:0); catalysed by oleoyl-CoA: lysophosphatidate acyltransferase (LOA1, ALE1, TGL4, SLC1, TGL5)
4. Transport: PA(10:0/10:0) [Mitochondrial Outer Membrane] => PA(10:0/10:0) [Inner Membrane]; transporter: Ups1/Mdm35p heterodimer (UPS1, MDM35)
5. Transport: PA(10:0/10:0) [Endoplasmic Reticulum] => PA(10:0/10:0) [Mitochondrial Outer Membrane]; transporter: ERMES COMPLEX (MMM1, MDM12, MDM10, MDM34)
6. Cytidine triphosphate + Hydrogen Ion + PA(10:0/10:0) => CDP-DG(10:0/10:0) + Pyrophosphate; catalysed by Phosphatidate cytidylyltransferase (CDS1, TAM41); EC 2.7.7.41
7. CDP-DG(10:0/10:0) + Glycerol 3-phosphate => Cytidine monophosphate + PGP(10:0/10:0) + Hydrogen Ion; catalysed by CDP-diacylglycerol--glycerol-3-phosphate 3-phosphatidyltransferase (PGS1); EC 2.7.8.5
8. PGP(10:0/10:0) + Water => PG(10:0/10:0) + Phosphate; catalysed by Phosphatidylglycerophosphatase GEP4, mitochondrial (GEP4); EC 3.1.3.27
9. PG(10:0/10:0) + CDP-DG(22:0/24:1(11Z)) => Cytidine monophosphate + Hydrogen Ion + CL(10:0/10:0/22:0/24:1(11Z)); catalysed by Cardiolipin synthase (CMP-forming) (CRD1); EC 2.7.8.41
10. CL(10:0/10:0/22:0/24:1(11Z)) => CL(10:0/10:0/22:0/24:1(11Z)) (the change is not specified)
11. CL(10:0/10:0/22:0/24:1(11Z)) => 1-MLCL(0:0/10:0/10:0/22:0); catalysed by lipase Cldp1 (CENPK1137D_3078)
12. 1-MLCL(0:0/10:0/10:0/22:0) => 2-MLCL(10:0/10:0/22:0/0:0)
13. 2-MLCL(10:0/10:0/22:0/0:0) => 2-MLCL(10:0/10:0/22:0/0:0) (the change is not specified)
14. 2-MLCL(10:0/10:0/22:0/0:0) => CL(10:0/10:0/22:0/24:1(11Z)); catalysed by transacylase Taz1p (CENPK1137D_1833)

Proteins:
Glycerol-3-phosphate O-acyltransferase 2 (GPT2, P36148); Glycerol-3-phosphate O-acyltransferase 1 (SCT1, P32784); acyl-CoA:lyso-phospholipid acyltransferase (ALE1, Q08548); Probable 1-acyl-sn-glycerol-3-phosphate acyltransferase (SLC1, P33333); Lipase 4 (TGL4, P36165); Lysophosphatidic acid:oleoyl-CoA acyltransferase 1 (LOA1, Q06508); Lipase 5 (TGL5, Q12043); CDP-diacylglycerol--glycerol-3-phosphate 3-phosphatidyltransferase (PGS1, P25578); Phosphatidate cytidylyltransferase, mitochondrial (TAM41, P53230); Phosphatidylglycerophosphatase GEP4, mitochondrial (GEP4, P38812); Protein UPS1, mitochondrial (UPS1, Q05776); Mitochondrial distribution and morphology protein 34 (MDM34, P53083); Phosphatidate cytidylyltransferase (CDS1, P38221); Mitochondrial distribution and morphology protein 35 (MDM35, O60200); Maintenance of mitochondrial morphology protein 1 (MMM1, P41800); Mitochondrial distribution and morphology protein 10 (MDM10, P18409); Mitochondrial distribution and morphology protein 12 (MDM12, Q92328); Cardiolipin synthase (CMP-forming) (CRD1, Q07560); lipase Cldp1 (CENPK1137D_3078, N1P9W4); transacylase Taz1p (CENPK1137D_1833, N1NWI7)

Metabolites:
(2E)-Hexadecenoyl-CoA; 1-MLCL(0:0/10:0/10:0/22:0); 1-palmitoylglycerol 3-phosphate; 2-MLCL(10:0/10:0/22:0/0:0); CDP-DG(10:0/10:0); CDP-DG(22:0/24:1(11Z)); CL(10:0/10:0/22:0/24:1(11Z)); Coenzyme A; Cytidine monophosphate; Cytidine triphosphate; Glycerol 3-phosphate; Glycerone phosphate; Hydrogen Ion; NADP; NADPH; PA(10:0/10:0); PG(10:0/10:0); PGP(10:0/10:0); Palmityl-CoA; Phosphate; Pyrophosphate; Water